Two-component system - Sphingomonas sp. CL5.1
KEGG pathway spcl02020
Organism: Sphingomonas sp. CL5.1 (Prokaryotes > Bacteria > Alphaproteobacteria > Sphingomonas)
Derived from the reference map by orthology, which does not show that the pathway is active here.
Class: Environmental Information Processing > Signal transduction

Interactions and regulation (reference wiring, genes placed by orthology):
Key: -> activation, -| inhibition, => induced expression, =| repressed expression, --- binding, -+- dissociation, ..> indirect effect, -/- lost interaction, ... state change.
Orthophosphate is linked to F9288_11425 [phoR] (relation type not given)
F9288_11425 [phoR] -> phoB (phosphorylation)
Potassium cation -> F9288_13360 [kdpD]
F9288_13360 [kdpD] -> F9288_13385 [kdpE] (phosphorylation)
F9288_13385 [kdpE] => kdpA; kdpB; kdpC
F9288_02990 [glnD] -> F9288_07590 [glnB]
F9288_07590 [glnB] -> F9288_15995 [glnL]
F9288_15995 [glnL] -> ntrC (phosphorylation)
ntrC => glnA
Nitrogen is linked to F9288_15995 [glnL] and F9288_15985 [ntrY] (relation type not given)
F9288_15985 [ntrY] -> F9288_15980 [ntrX] (phosphorylation)
F9288_16085 [chvG] -> F9288_16080 [chvI] (phosphorylation)
the complex of F9288_15545 [cheA] + F9288_15550 [cheW] -> F9288_15555 [cheY]; F9288_06580 [cheB]/F9288_15560 [cheB] (phosphorylation)
F9288_01690 [divK] -| F9288_15345 [cckA] (indirect effect)
F9288_15345 [cckA] -> F9288_15540 [chpT] (phosphorylation)
F9288_15540 [chpT] -| F9288_08835 [cpdR] (phosphorylation)
F9288_15540 [chpT] -> F9288_20400 [ctrA] (phosphorylation)
Oxygen is linked to F9288_13580 [fixL] (relation type not given)
F9288_13580 [fixL] -> F9288_13575 [fixJ] (phosphorylation)
F9288_13575 [fixJ] => F9288_13415 [fixK]
F9288_20840 [regB] -> F9288_20835 [regA] (phosphorylation)
F9288_20835 [regA] => F9288_03740 [CYC]/F9288_20685 [CYC]; petA; F9288_20790 [CYTB]; F9288_20785 [CYC1]; ccoN; ccoO; F9288_06670 [ccoQ]; ccoP/F9288_17290 [ccoP]; F9288_09535 [cydA]; cydB; cydX
flgM -| F9288_04445 [fliA]

Genes:
F9288_11425: ATPase [K07636; EC 2.7.13.3]
phoB (F9288_11395): (Genbank) phosphate regulon transcriptional regulatory protein PhoB [K07657]
F9288_11420: phosphate ABC transporter substrate-binding protein [K02040]
pstS (F9288_18180): (Genbank) phosphate ABC transporter substrate-binding protein PstS [K02040]
F9288_12845: phosphatase PAP2 family protein [K09474; EC 3.1.3.2]
F9288_07745: Do family serine endopeptidase [K04771; EC 3.4.21.107]
F9288_06775: efflux RND transporter periplasmic adaptor subunit [K07799]
F9288_06780: MMPL family transporter [K07788]
F9288_06785: nodulation protein [K07789]
F9288_21845: TolC family protein [K07796]
F9288_21860: copper-binding protein [K07810]
F9288_21850: efflux RND transporter periplasmic adaptor subunit [K07798]
F9288_21855: efflux RND transporter permease subunit [K07787]
F9288_04450: flagellin FliC [K02406]
F9288_04445: FliA/WhiG family RNA polymerase sigma factor [K02405]
motA (F9288_04350): (Genbank) flagellar motor stator protein MotA [K02556]
F9288_04410: biopolymer transporter ExbB [K02556]
F9288_13360: sensor histidine kinase KdpD [K07646; EC 2.7.13.3]
F9288_13385: response regulator transcription factor [K07667]
kdpA (F9288_13370): (Genbank) potassium-transporting ATPase subunit KdpA [K01546]
kdpB (F9288_13375): (Genbank) potassium-transporting ATPase subunit KdpB [K01547; EC 7.2.2.6]
kdpC (F9288_13380): (Genbank) potassium-transporting ATPase subunit KdpC [K01548]
F9288_06715: HAMP domain-containing histidine kinase [K07649; EC 2.7.13.3]
F9288_10705: heme A synthase [K02259; EC 1.17.99.9]
dnaA (F9288_10210): (Genbank) chromosomal replication initiator protein DnaA [K02313]
F9288_04250: response regulator transcription factor [K07671]
mprF (F9288_19925): (Genbank) bifunctional lysylphosphatidylglycerol flippase/synthetase MprF [K14205; EC 2.3.2.3]
F9288_16085: HAMP domain-containing protein [K14980; EC 2.7.13.3]
F9288_16080: response regulator transcription factor [K14981]
F9288_02555: M15 family metallopeptidase [K07260; EC 3.4.17.14]
F9288_02580: CoA ester lyase [K01644; EC 4.1.3.34]
F9288_06065: CoA ester lyase [K01644; EC 4.1.3.34]
F9288_09455: CoA ester lyase [K01644; EC 4.1.3.34]
F9288_13825: CoA ester lyase [K01644; EC 4.1.3.34]
F9288_13975: CoA ester lyase [K01644; EC 4.1.3.34]
F9288_19130: CoA ester lyase [K01644; EC 4.1.3.34]
F9288_19680: Flp family type IVb pilin [K02651]
F9288_19685: Flp family type IVb pilin [K02651]
cpaB (F9288_18925): (Genbank) Flp pilus assembly protein CpaB [K02279]
F9288_18930: type II and III secretion system protein family protein [K02280]
F9288_18940: pilus assembly protein CpaE [K02282]
F9288_04970: CpaF family protein [K02283; EC 7.4.2.8]
F9288_18945: type II secretion system F family protein [K12510]
F9288_18950: type II secretion system F family protein [K12511]
F9288_20960: hypothetical protein [K27080]
F9288_02990: [protein-PII] uridylyltransferase [K00990; EC 2.7.7.59]
F9288_07590: P-II family nitrogen regulator [K04751]
F9288_15995: PAS domain-containing protein [K07708; EC 2.7.13.3]
ntrC (F9288_15990): (Genbank) nitrogen regulation protein NR(I) [K07712]
glnA (F9288_07585): (Genbank) type I glutamate--ammonia ligase [K01915; EC 6.3.1.2]
F9288_15985: HAMP domain-containing protein [K13598; EC 2.7.13.3]
F9288_15980: sigma-54-dependent Fis family transcriptional regulator [K13599]
F9288_04950: acetyl-CoA C-acetyltransferase [K00626; EC 2.3.1.9]
F9288_05790: acetyl-CoA acetyltransferase [K00626; EC 2.3.1.9]
F9288_06035: acetyl-CoA C-acyltransferase [K00626; EC 2.3.1.9]
F9288_06600: acetyl-CoA C-acetyltransferase [K00626; EC 2.3.1.9]
F9288_07685: acetyl-CoA C-acyltransferase [K00626; EC 2.3.1.9]
F9288_11260: acetyl-CoA C-acyltransferase [K00626; EC 2.3.1.9]
F9288_07770: dicarboxylate/amino acid:cation symporter [K11103]
rpoN (F9288_04890): (Genbank) RNA polymerase factor sigma-54 [K03092]
F9288_06575: protein-glutamate O-methyltransferase CheR [K00575; EC 2.1.1.80]
F9288_15565: protein-glutamate O-methyltransferase CheR [K00575; EC 2.1.1.80]
F9288_15550: chemotaxis protein CheW [K03408]
F9288_15545: chemotaxis protein CheA [K03407; EC 2.7.13.3]
F9288_15555: response regulator [K03413]
F9288_06580: chemotaxis protein CheB [K03412; EC 3.1.1.61, 3.5.1.44]
F9288_15560: chemotaxis protein CheB [K03412; EC 3.1.1.61, 3.5.1.44]
F9288_01690: response regulator [K11443]
F9288_15345: response regulator [K13587; EC 2.7.13.3]
F9288_15540: histidine phosphotransferase [K13588]
F9288_20400: response regulator transcription factor [K13584]
F9288_08835: response regulator [K13589]
F9288_13580: PAS domain S-box protein [K14986; EC 2.7.13.3]
F9288_13575: response regulator [K14987]
F9288_13415: Crp/Fnr family transcriptional regulator [K15861]
F9288_04455: sigma 54-interacting transcriptional regulator [K10943]
F9288_00245: Crp/Fnr family transcriptional regulator [K10914]
F9288_20840: HAMP domain-containing histidine kinase [K15011; EC 2.7.13.3]
F9288_20835: response regulator transcription factor [K15012]
petA (F9288_20795): (Genbank) ubiquinol-cytochrome c reductase iron-sulfur subunit [K00411; EC 7.1.1.8]
F9288_20790: cytochrome b [K00412]
F9288_20785: cytochrome c1 [K00413]
F9288_03740: cytochrome c family protein [K08738]
F9288_20685: cytochrome c family protein [K08738]
ccoN (F9288_06660): (Genbank) cytochrome-c oxidase, cbb3-type subunit I [K00404; EC 7.1.1.9]
ccoO (F9288_06665): (Genbank) cytochrome-c oxidase, cbb3-type subunit II [K00405]
F9288_06670: cbb3-type cytochrome c oxidase subunit 3 [K00407]
ccoP (F9288_06675): (Genbank) cytochrome-c oxidase, cbb3-type subunit III [K00406]
F9288_17290: c-type cytochrome [K00406]
F9288_09535: cytochrome bd-I ubiquinol oxidase subunit CydA [K00425; EC 7.1.1.7]
cydB (F9288_09530): (Genbank) cytochrome d ubiquinol oxidase subunit II [K00426; EC 7.1.1.7]
cydX (F9288_09525): (Genbank) cytochrome bd-I oxidase subunit CydX [K00424; EC 7.1.1.7]
F9288_09490: TolC family outer membrane protein [K12340]
F9288_11690: TolC family outer membrane protein [K12340]
F9288_18325: TolC family protein [K12340]
F9288_07075: sugar transporter [K01991]
F9288_10495: polysaccharide export protein [K01991]
wecB (F9288_10145): (Genbank) UDP-N-acetylglucosamine 2-epimerase (non-hydrolyzing) [K01791; EC 5.1.3.14]
wecC (F9288_10140): (Genbank) UDP-N-acetyl-D-mannosamine dehydrogenase [K02472; EC 1.1.1.336]
F9288_00470: hypothetical protein [K07165]
F9288_00975: hypothetical protein [K07165]
F9288_20120: DUF4880 domain-containing protein [K07165]
F9288_20225: DUF4880 domain-containing protein [K07165]
flgM (F9288_04425): (Genbank) flagellar biosynthesis anti-sigma factor FlgM [K02398]
